Phosphatidylcholine Biosynthesis PC(18:3(9Z,12Z,15Z)/14:1(9Z)) (SMP0166467)

Organism: Rattus norvegicus
Category: Metabolite Pathway / Metabolic

Description
Phosphatidylcholines (PC) are a class of phospholipids that incorporate a phosphocholine headgroup into a diacylglycerol backbone. They are the most abundant phospholipid in eukaryotic cell membranes and has both structural and signalling roles. In eukaryotes, there exist two phosphatidylcholine biosynthesis pathways: the Kennedy pathway and the methylation pathway. The Kennedy pathway begins with the direct phosphorylation of free choline into phosphocholine followed by conversion into CDP-choline and subsequently phosphatidylcholine. It is the major synthesis route in animals. The methylation pathway involves the 3 successive methylations of phosphatidylethanolamine to form phosphatidylcholine. The first reaction of the Kennedy pathway involves the cytosol-localized enzyme choline/ethanolamine kinase catalyzing the conversion of choline into phosphocholine. Second, choline-phosphate cytidylyltransferase, localized to the endoplasmic reticulum membrane, catalyzes the conversion of phosphocholine to CDP-choline. Last, choline/ethanolaminephosphotransferase catalyzes phosphatidylcholine biosynthesis from CDP-choline. It requires either magnesium or manganese ions as cofactors. A parallel Kennedy pathway forms phosphatidylethanolamine from ethanolamine - the only difference being a different enzyme, ethanolamine-phosphate cytidylyltransferase, catalyzing the second step. Phosphatidylethanolamine is also synthesized from phosphatidylserine in the mitochondrial membrane by phosphatidylserine decarboxylase. Phosphatidylethanolamine funnels into the methylation pathway in which phosphatidylethanolamine N-methyltransferase (PEMT) then catalyzes three sequential N-methylation steps to convert phosphatidylethanolamine to phosphatidylcholine. PEMT uses S-adenosyl-L-methionine as a methyl donor.

Proteins
Ethanolamine-phosphate cytidylyltransferase (Pcyt2, Q6AZ30); Ethanolamine-phosphate cytidylyltransferase (Pcyt2, O88637); Phosphatidylethanolamine N-methyltransferase (Pemt, Q08388); Phosphatidylethanolamine N-methyltransferase (Pemt, Q5BK89); Choline-phosphate cytidylyltransferase; Choline/ethanolamine kinase; Choline/EthanolaminePhosphoTransferase

Genes in the diagram
Pcyt1b, Etnk2, Selenoi, Pisd

Metabolites
Adenosine diphosphate; Adenosine triphosphate; Carbon dioxide; CDP-Choline; CDP-ethanolamine; Choline; Cytidine monophosphate; Cytidine triphosphate; DG(18:3(9Z,12Z,15Z)/14:1(9Z)/0:0); Ethanolamine; Hydrogen Ion; O-Phosphoethanolamine; PC(18:3(9Z,12Z,15Z)/14:1(9Z)); PE(18:3(9Z,12Z,15Z)/14:1(9Z)); PE-NMe(18:3(9Z,12Z,15Z)/14:1(9Z)); PE-NMe2(18:3(9Z,12Z,15Z)/14:1(9Z)); Phosphorylcholine; PS(18:3(9Z,12Z,15Z)/14:1(9Z)); Pyrophosphate; S-Adenosylhomocysteine; S-Adenosylmethionine

Reactions among these elements
1. Ethanolamine + Adenosine triphosphate => O-Phosphoethanolamine + Adenosine diphosphate + Hydrogen Ion; enzyme: Choline/ethanolamine kinase (Chka)
2. Cytidine triphosphate + O-Phosphoethanolamine => Pyrophosphate + CDP-ethanolamine; enzyme: Ethanolamine-phosphate cytidylyltransferase (Pcyt2)
3. CDP-ethanolamine + DG(18:3(9Z,12Z,15Z)/14:1(9Z)/0:0) => Cytidine monophosphate + PE(18:3(9Z,12Z,15Z)/14:1(9Z)); enzyme: Choline/ethanolaminephosphotransferase
4. S-Adenosylmethionine + PE(18:3(9Z,12Z,15Z)/14:1(9Z)) => S-Adenosylhomocysteine + PE-NMe(18:3(9Z,12Z,15Z)/14:1(9Z)); enzyme: Phosphatidylethanolamine N-methyltransferase
5. PE-NMe(18:3(9Z,12Z,15Z)/14:1(9Z)) + S-Adenosylmethionine => PE-NMe2(18:3(9Z,12Z,15Z)/14:1(9Z)) + S-Adenosylhomocysteine; enzyme: Phosphatidylethanolamine N-methyltransferase
6. S-Adenosylmethionine + PE-NMe2(18:3(9Z,12Z,15Z)/14:1(9Z)) => S-Adenosylhomocysteine + PC(18:3(9Z,12Z,15Z)/14:1(9Z)); enzyme: Phosphatidylethanolamine N-methyltransferase
7. Choline + Adenosine triphosphate => Phosphorylcholine + Adenosine diphosphate; enzyme: Choline/ethanolamine kinase (Chka)
8. Phosphorylcholine + Cytidine triphosphate + Hydrogen Ion => CDP-Choline + Pyrophosphate; enzyme: Choline-phosphate cytidylyltransferase (Pcyt1a)
9. CDP-Choline + DG(18:3(9Z,12Z,15Z)/14:1(9Z)/0:0) => Cytidine monophosphate + Hydrogen Ion + PC(18:3(9Z,12Z,15Z)/14:1(9Z)); enzyme: Choline/ethanolaminephosphotransferase
10. Phosphorylcholine => CDP-Choline; enzyme: Choline-phosphate cytidylyltransferase A (Pcyt2)
11. PS(18:3(9Z,12Z,15Z)/14:1(9Z)) => PE(18:3(9Z,12Z,15Z)/14:1(9Z)) + Carbon dioxide; enzyme: Phosphatidylserine decarboxylase

References
PMID 10493918, PMID 15489334, PMID 22673903, PMID 15057822, PMID 15632090